KBase model GCF_000022905.1: Transport
Organism: Corynebacterium aurimucosum ATCC 700975
62 reactions and 46 genes.
The model file names no subsystems; reactions are grouped by the subsystem or pathway that their identifiers have in BiGG, VMH, KEGG or MetaCyc, so a group may be only a fragment of its pathway.

1. L-methionine R-oxide transport via ABC system (rxn05614_c0)
   H2O [cytosol] + ATP [cytosol] + L-methionine R-oxide [extracellular space] -> ADP [cytosol] + Phosphate [cytosol] + H+ [cytosol] + L-methionine R-oxide [cytosol]
   Genes: CAURI_RS02665 and CAURI_RS02680 and CAURI_RS02675

2. Lead (Pb+2) ABC transporter (rxn10344_c0)
   H2O [cytosol] + ATP [cytosol] + Pb [cytosol] -> ADP [cytosol] + Phosphate [cytosol] + H+ [cytosol] + Pb [extracellular space]
   Genes: CAURI_RS12720 and CAURI_RS12985

3. oligopeptide-transporting ATPase (rxn05542_c0), EC 3.6.3.23, 3.A.1.5.-
   H2O [cytosol] + ATP [cytosol] + L-alanylglycine [extracellular space] -> ADP [cytosol] + Phosphate [cytosol] + H+ [cytosol] + L-alanylglycine [cytosol]
   Genes: CAURI_RS10920 or CAURI_RS10915 or (CAURI_RS09535 and CAURI_RS09140 and CAURI_RS05660 and CAURI_RS01250) or CAURI_RS10925

4. Dipeptide transport via ABC system (ala-thr) (rxn05545_c0), EC 3.A.1.5.-
   H2O [cytosol] + ATP [cytosol] + ala-L-Thr-L [extracellular space] -> ADP [cytosol] + Phosphate [cytosol] + H+ [cytosol] + ala-L-Thr-L [cytosol]
   Genes: CAURI_RS10920 or CAURI_RS10915 or (CAURI_RS09535 and CAURI_RS09140 and CAURI_RS05660 and CAURI_RS01250) or CAURI_RS10925

5. phosphate ABC transporter permease protein (rxn11268_c0)
   PPi [cytosol] + H+ [cytosol] -> PPi [extracellular space] + H+ [extracellular space]
   Genes: CAURI_RS07310

6. Dipeptide transport via ABC system (ala-glu) (rxn05541_c0), EC 3.A.1.5.-
   H2O [cytosol] + ATP [cytosol] + ala-L-glu-L [extracellular space] -> ADP [cytosol] + Phosphate [cytosol] + H+ [cytosol] + ala-L-glu-L [cytosol]
   Genes: CAURI_RS10920 or CAURI_RS10915 or (CAURI_RS09535 and CAURI_RS09140 and CAURI_RS05660 and CAURI_RS01250) or CAURI_RS10925

7. salicin transport via PEP:Pyr PTS (rxn05647_c0)
   Phosphoenolpyruvate [cytosol] + Salicin [extracellular space] <-> Pyruvate [cytosol] + Salicin-6P [cytosol]
   Genes: CAURI_RS11980 and ptsP

8. Branched chain amino acid:H+ symporter (Leucine) (rxn05243_c0)
   H+ [extracellular space] + L-Leucine [extracellular space] <-> H+ [cytosol] + L-Leucine [cytosol]
   Genes: brnQ

9. oligopeptide-transporting ATPase (rxn05539_c0), EC 3.6.3.23, 3.A.1.5.-
   H2O [cytosol] + ATP [cytosol] + Cys-Gly [extracellular space] -> ADP [cytosol] + Phosphate [cytosol] + H+ [cytosol] + Cys-Gly [cytosol]
   Genes: CAURI_RS10920 or CAURI_RS10915 or (CAURI_RS09535 and CAURI_RS09140 and CAURI_RS05660 and CAURI_RS01250) or CAURI_RS10925

10. transport of (r)-3-hydroxybutanoate [extraorganism-cytosol](passive) (rxn12405_c0)
   (R)-3-Hydroxybutanoate [extracellular space] <-> (R)-3-Hydroxybutanoate [cytosol]
   Genes: CAURI_RS04645

11. oligopeptide-transporting ATPase (rxn05535_c0), EC 3.6.3.23, 3.A.1.5.-
   H2O [cytosol] + ATP [cytosol] + Gly-Met [extracellular space] -> ADP [cytosol] + Phosphate [cytosol] + H+ [cytosol] + Gly-Met [cytosol]
   Genes: CAURI_RS10920 or CAURI_RS10915 or (CAURI_RS09535 and CAURI_RS09140 and CAURI_RS05660 and CAURI_RS01250) or CAURI_RS10925

12. cytochrome oxidase bo3 (ubiquinol-8: 2.5 protons) (rxn10113_c0)
   0.5 O2 [cytosol] + 2.5 H+ [cytosol] + Ubiquinol-8 [cytosol] -> H2O [cytosol] + 2.5 H+ [extracellular space] + Ubiquinone-8 [cytosol]
   Genes: CAURI_RS01455 or (qcrB and qcrA)

13. oligopeptide-transporting ATPase (rxn05533_c0), EC 3.6.3.23, 3.A.1.5.-
   H2O [cytosol] + ATP [cytosol] + ala-L-asp-L [extracellular space] -> ADP [cytosol] + Phosphate [cytosol] + H+ [cytosol] + ala-L-asp-L [cytosol]
   Genes: CAURI_RS10920 or CAURI_RS10915 or (CAURI_RS09535 and CAURI_RS09140 and CAURI_RS05660 and CAURI_RS01250) or CAURI_RS10925

14. Branched chain amino acid:H+ symporter (Isoleucine) (rxn05244_c0)
   H+ [extracellular space] + L-Isoleucine [extracellular space] <-> H+ [cytosol] + L-Isoleucine [cytosol]
   Genes: brnQ

15. Gly-Phe ABC transporters (rxn12850_c0), EC 3.A.1.5.-
   H2O [cytosol] + ATP [cytosol] + Gly-Phe [extracellular space] -> ADP [cytosol] + Phosphate [cytosol] + H+ [cytosol] + Gly-Phe [cytosol]
   Genes: CAURI_RS10920 or CAURI_RS10915 or (CAURI_RS09535 and CAURI_RS09140 and CAURI_RS05660 and CAURI_RS01250) or CAURI_RS10925

16. SERt2 (rxn05307_c0), EC 2.A.42.-.-
   L-Serine [extracellular space] + H+ [extracellular space] <-> L-Serine [cytosol] + H+ [cytosol]
   Genes: CAURI_RS03455 and CAURI_RS03210 and CAURI_RS03895

17. Gly-Cys ABC transporters (rxn12848_c0), EC 3.A.1.5.-
   H2O [cytosol] + ATP [cytosol] + Gly-Cys [extracellular space] -> ADP [cytosol] + Phosphate [cytosol] + H+ [cytosol] + Gly-Cys [cytosol]
   Genes: CAURI_RS10920 or CAURI_RS10915 or (CAURI_RS09535 and CAURI_RS09140 and CAURI_RS05660 and CAURI_RS01250) or CAURI_RS10925

18. Xanthine ion-coupled transport (rxn05202_c0), EC 2.A.40.-.-
   H+ [extracellular space] + XAN [extracellular space] <-> H+ [cytosol] + XAN [cytosol]
   Genes: CAURI_RS10955

19. oligopeptide-transporting ATPase (rxn05547_c0), EC 3.6.3.23, 3.A.1.5.-
   H2O [cytosol] + ATP [cytosol] + Gly-Gln [extracellular space] -> ADP [cytosol] + Phosphate [cytosol] + H+ [cytosol] + Gly-Gln [cytosol]
   Genes: CAURI_RS10920 or CAURI_RS10915 or (CAURI_RS09535 and CAURI_RS09140 and CAURI_RS05660 and CAURI_RS01250) or CAURI_RS10925

20. iron (III) dicitrate transport via ABC system (rxn05557_c0)
   H2O [cytosol] + ATP [cytosol] + 2 Citrate [extracellular space] + fe3 [extracellular space] -> ADP [cytosol] + Phosphate [cytosol] + H+ [cytosol] + 2 Citrate [cytosol] + fe3 [cytosol]
   Genes: CAURI_RS10855

21. Na+/malate symporter (rxn05207_c0)
   L-Malate [extracellular space] + Na+ [extracellular space] <-> L-Malate [cytosol] + Na+ [cytosol]
   Genes: CAURI_RS12035

22. Maltose permease MAL31 (rxn05605_c0), EC 2.A.56.-.-
   H+ [extracellular space] + L-Malate [extracellular space] <-> H+ [cytosol] + L-Malate [cytosol]
   Genes: CAURI_RS12035

23. Inorganic phosphate transporter (rxn05312_c0), EC 2.A.20.-.-
   Phosphate [cytosol] + H+ [cytosol] -> Phosphate [extracellular space] + H+ [extracellular space]
   Genes: CAURI_RS07310

24. Alanine-Sodium symporter (rxn05215_c0)
   L-Alanine [extracellular space] + Na+ [extracellular space] <-> L-Alanine [cytosol] + Na+ [cytosol]
   Genes: CAURI_RS10790

25. ZN2t4 (rxn05315_c0)
   Zn2+ [cytosol] + H+ [extracellular space] + K+ [extracellular space] <-> Zn2+ [extracellular space] + H+ [cytosol] + K+ [cytosol]
   Genes: CAURI_RS11680

26. L-tryptophan transport in via proton symport (rxn05663_c0), EC 2.A.3.1.-
   L-Tryptophan [extracellular space] + H+ [extracellular space] <-> L-Tryptophan [cytosol] + H+ [cytosol]
   Genes: CAURI_RS00810

27. Gly-Try ABC transporters (rxn12851_c0), EC 3.A.1.5.-
   H2O [cytosol] + ATP [cytosol] + Gly-Tyr [extracellular space] -> ADP [cytosol] + Phosphate [cytosol] + H+ [cytosol] + Gly-Tyr [cytosol]
   Genes: CAURI_RS10920 or CAURI_RS10915 or (CAURI_RS09535 and CAURI_RS09140 and CAURI_RS05660 and CAURI_RS01250) or CAURI_RS10925

28. cobalt transport in/out via permease (no H+) (rxn10474_c0)
   Co2+ [cytosol] <-> Co2+ [extracellular space]
   Genes: corA

29. L-methionine S-oxide transport via ABC system (rxn05613_c0)
   H2O [cytosol] + ATP [cytosol] + L-Methionine S-oxide [extracellular space] -> ADP [cytosol] + Phosphate [cytosol] + H+ [cytosol] + L-Methionine S-oxide [cytosol]
   Genes: CAURI_RS02665 and CAURI_RS02680 and CAURI_RS02675

30. Transport of a-ketoglutarate, extracellular (rxn05493_c0), EC 2.A.1.6.-
   2-Oxoglutarate [extracellular space] + H+ [extracellular space] <-> 2-Oxoglutarate [cytosol] + H+ [cytosol]
   Genes: CAURI_RS12035

31. oligopeptide-transporting ATPase (rxn05544_c0), EC 3.6.3.23, 3.A.1.5.-
   H2O [cytosol] + ATP [cytosol] + Ala-Leu [extracellular space] -> ADP [cytosol] + Phosphate [cytosol] + H+ [cytosol] + Ala-Leu [cytosol]
   Genes: CAURI_RS10920 or CAURI_RS10915 or (CAURI_RS09535 and CAURI_RS09140 and CAURI_RS05660 and CAURI_RS01250) or CAURI_RS10925

32. cadminum transport out via antiport (rxn05517_c0)
   H+ [extracellular space] + K+ [extracellular space] + Cd2+ [cytosol] <-> H+ [cytosol] + K+ [cytosol] + Cd2+ [extracellular space]
   Genes: CAURI_RS11680

33. oligopeptide-transporting ATPase (rxn05537_c0), EC 3.6.3.23
   H2O [cytosol] + ATP [cytosol] + gly-asp-L [extracellular space] -> ADP [cytosol] + Phosphate [cytosol] + H+ [cytosol] + gly-asp-L [cytosol]
   Genes: CAURI_RS10920 or CAURI_RS10915 or (CAURI_RS09535 and CAURI_RS09140 and CAURI_RS05660 and CAURI_RS01250) or CAURI_RS10925

34. Fe(III)dicitrate-ABC transport (rxn05189_c0), EC 3.6.3.34, 7.2.2.r
   H2O [cytosol] + ATP [cytosol] + Fe(III)dicitrate [extracellular space] -> ADP [cytosol] + Phosphate [cytosol] + H+ [cytosol] + Fe(III)dicitrate [cytosol]
   Genes: CAURI_RS10855

35. Hypoxanthine ion-coupled transport (rxn05201_c0)
   H+ [extracellular space] + HYXN [extracellular space] <-> H+ [cytosol] + HYXN [cytosol]
   Genes: CAURI_RS04040

36. Dipeptide transport via ABC system (gly-pro-L) (rxn05538_c0), EC 3.A.1.5.-
   H2O [cytosol] + ATP [cytosol] + gly-pro-L [extracellular space] -> ADP [cytosol] + Phosphate [cytosol] + H+ [cytosol] + gly-pro-L [cytosol]
   Genes: CAURI_RS10920 or CAURI_RS10915 or (CAURI_RS09535 and CAURI_RS09140 and CAURI_RS05660 and CAURI_RS01250) or CAURI_RS10925

37. sulfate transport in via proton symport (rxn05651_c0), EC 2.A.53.-.-
   Sulfate [extracellular space] + H+ [extracellular space] <-> Sulfate [cytosol] + H+ [cytosol]
   Genes: CAURI_RS00515

38. cytochrome-c oxidase (H+/e- = 2) (rxn10043_c0), EC 1.9.3.1
   0.5 O2 [cytosol] + 6 H+ [cytosol] + 2 Cytochrome c2+ [cytosol] <-> H2O [cytosol] + 4 H+ [extracellular space] + 2 Cytochrome c3+ [cytosol]
   Genes: ctaD and ctaC and ctaE

39. Gly-Leu ABC transporters (rxn12849_c0), EC 3.A.1.5.-
   H2O [cytosol] + ATP [cytosol] + Gly-Leu [extracellular space] -> ADP [cytosol] + Phosphate [cytosol] + H+ [cytosol] + Gly-Leu [cytosol]
   Genes: CAURI_RS10920 or CAURI_RS10915 or (CAURI_RS09535 and CAURI_RS09140 and CAURI_RS05660 and CAURI_RS01250) or CAURI_RS10925

40. TYRt6 (rxn05301_c0), EC 2.A.3.1.-
   H+ [extracellular space] + L-Tyrosine [extracellular space] <-> H+ [cytosol] + L-Tyrosine [cytosol]
   Genes: CAURI_RS00810

41. Biotin ABC transporter (rxn05223_c0)
   H2O [cytosol] + ATP [cytosol] + BIOT [extracellular space] -> ADP [cytosol] + Phosphate [cytosol] + H+ [cytosol] + BIOT [cytosol]
   Genes: CAURI_RS07865

42. ABC-type manganese permease complex (rxn05149_c0), EC 3.6.3.35, 3.A.1.15.-, 7.2.2.c
   H2O [cytosol] + ATP [cytosol] + Mn2+ [extracellular space] -> ADP [cytosol] + Phosphate [cytosol] + Mn2+ [cytosol] + H+ [cytosol]
   Genes: CAURI_RS05960 and CAURI_RS01825 and CAURI_RS01820 and CAURI_RS01835 and CAURI_RS01715

43. O2 transport via diffusion (rxn05468_c0)
   O2 [extracellular space] <-> O2 [cytosol]

44. choline transport via proton symport (rxn09692_c0)
   H+ [extracellular space] + Choline [extracellular space] <-> H+ [cytosol] + Choline [cytosol]
   Genes: betT and CAURI_RS09560 and CAURI_RS04445

45. Dipeptide transport via ABC system (gly-glu) (rxn05534_c0)
   H2O [cytosol] + ATP [cytosol] + gly-glu-L [extracellular space] -> ADP [cytosol] + Phosphate [cytosol] + H+ [cytosol] + gly-glu-L [cytosol]
   Genes: CAURI_RS10920 or CAURI_RS10915 or (CAURI_RS09535 and CAURI_RS09140 and CAURI_RS05660 and CAURI_RS01250) or CAURI_RS10925

46. L-valine transport in via proton symport (rxn05669_c0)
   H+ [extracellular space] + L-Valine [extracellular space] <-> H+ [cytosol] + L-Valine [cytosol]
   Genes: brnQ

47. oligopeptide-transporting ATPase (rxn05540_c0), EC 3.6.3.23, 3.A.1.5.-
   H2O [cytosol] + ATP [cytosol] + Ala-Gln [extracellular space] -> ADP [cytosol] + Phosphate [cytosol] + H+ [cytosol] + Ala-Gln [cytosol]
   Genes: CAURI_RS10920 or CAURI_RS10915 or (CAURI_RS09535 and CAURI_RS09140 and CAURI_RS05660 and CAURI_RS01250) or CAURI_RS10925

48. Uracil permease (rxn05197_c0), EC 2.A.40.-.-
   H+ [extracellular space] + Uracil [extracellular space] <-> H+ [cytosol] + Uracil [cytosol]
   Genes: CAURI_RS07765

49. Dipeptide transport via ABC system (met-ala) (rxn05536_c0), EC 3.A.1.5.-
   H2O [cytosol] + ATP [cytosol] + met-L-ala-L [extracellular space] -> ADP [cytosol] + Phosphate [cytosol] + H+ [cytosol] + met-L-ala-L [cytosol]
   Genes: CAURI_RS10920 or CAURI_RS10915 or (CAURI_RS09535 and CAURI_RS09140 and CAURI_RS05660 and CAURI_RS01250) or CAURI_RS10925

50. Dipeptide transport via ABC system (gly-asn) (rxn05546_c0), EC 3.A.1.5.-
   H2O [cytosol] + ATP [cytosol] + gly-asn-L [extracellular space] -> ADP [cytosol] + Phosphate [cytosol] + H+ [cytosol] + gly-asn-L [cytosol]
   Genes: CAURI_RS10920 or CAURI_RS10915 or (CAURI_RS09535 and CAURI_RS09140 and CAURI_RS05660 and CAURI_RS01250) or CAURI_RS10925

51. oligopeptide-transporting ATPase (rxn05543_c0), EC 3.6.3.23, 3.A.1.5.-
   H2O [cytosol] + ATP [cytosol] + Ala-His [extracellular space] -> ADP [cytosol] + Phosphate [cytosol] + H+ [cytosol] + Ala-His [cytosol]
   Genes: CAURI_RS10920 or CAURI_RS10915 or (CAURI_RS09535 and CAURI_RS09140 and CAURI_RS05660 and CAURI_RS01250) or CAURI_RS10925

52. PHEt6 (rxn05306_c0), EC 2.A.3.1.-
   L-Phenylalanine [extracellular space] + H+ [extracellular space] <-> L-Phenylalanine [cytosol] + H+ [cytosol]
   Genes: CAURI_RS00810

53. CO2 transporter via diffusion (rxn05467_c0)
   CO2 [extracellular space] <-> CO2 [cytosol]

54. ammonium transport out via K+ antiport (rxn10868_c0)
   NH3 [extracellular space] + K+ [cytosol] -> NH3 [cytosol] + K+ [extracellular space]

55. chlorideion transport out via diffusion (rxn10473_c0)
   Cl- [extracellular space] -> Cl- [cytosol]

56. transport of 4-hydroxybenzyl alcohol [extraorganism-cytosol](passive) (rxn12376_c0)
   4-Hydroxy-benzylalcohol [cytosol] -> 4-Hydroxy-benzylalcohol [extracellular space]

57. Copper transport via ABC system (rxn10481_c0)
   H2O [cytosol] + ATP [cytosol] + Cu2+ [extracellular space] -> ADP [cytosol] + Phosphate [cytosol] + Cu2+ [cytosol] + H+ [cytosol]
   Genes: CAURI_RS12720 and CAURI_RS12985

58. Copper-transporting ATPase (rxn05528_c0), EC 3.6.3.-, 3.6.3.4, 3.A.3.-.-
   H2O [cytosol] + ATP [cytosol] + Cu2+ [cytosol] -> ADP [cytosol] + Phosphate [cytosol] + Cu2+ [extracellular space] + H+ [cytosol]
   Genes: CAURI_RS12720 and CAURI_RS12985

59. Mg2+-importing ATPase (rxn10571_c0), EC 3.6.3.2, 7.2.2.m
   H2O [cytosol] + ATP [cytosol] + Mg [extracellular space] -> ADP [cytosol] + Phosphate [cytosol] + H+ [cytosol] + Mg [cytosol]

60. magnesium transport in/out via permease (no H+) (rxn05616_c0), EC 1.A.35.-.-
   Mg [cytosol] <-> Mg [extracellular space]
   Genes: corA

61. EX_pro_L_e (rxn10945_c0)
   L-Proline [cytosol] <-> L-Proline [extracellular space]
   Genes: CAURI_RS13055

62. L-proline transport in via proton symport (rxn05638_c0)
   H+ [extracellular space] + L-Proline [extracellular space] <-> H+ [cytosol] + L-Proline [cytosol]
   Genes: CAURI_RS13055

Genes: CAURI_RS02665, CAURI_RS02680, CAURI_RS02675, CAURI_RS12720, CAURI_RS12985, CAURI_RS10920, CAURI_RS10915, CAURI_RS09535, CAURI_RS09140, CAURI_RS05660, CAURI_RS01250, CAURI_RS10925, CAURI_RS07310, CAURI_RS11980, ptsP, brnQ, CAURI_RS04645, CAURI_RS01455, qcrB, qcrA, CAURI_RS03455, CAURI_RS03210, CAURI_RS03895, CAURI_RS10955, CAURI_RS10855, CAURI_RS12035, CAURI_RS10790, CAURI_RS11680, CAURI_RS00810, CAURI_RS13055, corA, CAURI_RS04040, CAURI_RS00515, ctaD, ctaC, ctaE, CAURI_RS07865, CAURI_RS05960, CAURI_RS01825, CAURI_RS01820, CAURI_RS01835, CAURI_RS01715, betT, CAURI_RS09560, CAURI_RS04445, CAURI_RS07765